One subsystem of The Consensus Genome-Scale Metabolic Model of Yeast (hongzhonglu/digital_cell_course), a genome-scale metabolic model of Saccharomyces cerevisiae S288C: 13 reactions and 19 genes.

1. citrate to cis-aconitate(3-), cytoplasmic, EC 4.2.1.3
   citrate ⇌ cis-aconitate + H2O  (cytoplasm)
   Genes: ACO1 [YLR304C]
   Evidence: PMID 15975908

2. cis-aconitate(3-) to isocitrate, EC 4.2.1.3
   cis-aconitate + H2O ⇌ isocitrate  (cytoplasm)
   Genes: ACO1 [YLR304C]
   Evidence: PMID 15975908

3. fumarase, cytoplasmic, EC 4.2.1.2
   fumarate + H2O ⇌ (S)-malate  (cytoplasm)
   Genes: FUM1 [YPL262W]
   Evidence: PMID 11585823, 20231875

4. malate dehydrogenase, cytoplasmic, EC 1.1.1.37
   (S)-malate + NAD ⇌ H+ + NADH + oxaloacetate  (cytoplasm)
   Genes: MDH2 [YOL126C]
   Evidence: PMID 11914276

5. malate dehydrogenase, EC 1.1.1.37
   (S)-malate + NAD ⇌ H+ + NADH + oxaloacetate  (mitochondrion)
   Genes: MDH1 [YKL085W]
   Evidence: PMID 9175438

6. citrate synthase, EC 2.3.3.1
   acetyl-CoA + H2O + oxaloacetate → citrate + CoA + H+  (mitochondrion)
   Genes: CIT1 [YNR001C] or CIT3 [YPR001W]
   Evidence: PMID 9140965

7. citrate to cis-aconitate(3-), EC 4.2.1.3
   citrate ⇌ cis-aconitate + H2O  (mitochondrion)
   Genes: ACO1 [YLR304C]
   Evidence: PMID 21623372

8. cis-aconitate(3-) to isocitrate, EC 4.2.1.3
   cis-aconitate + H2O ⇌ isocitrate  (mitochondrion)
   Genes: ACO1 [YLR304C]
   Evidence: PMID 21623372

9. isocitrate dehydrogenase (NAD+), EC 1.1.1.41
   isocitrate + NAD → 2-oxoglutarate + CO2 + NADH  (mitochondrion)
   Genes: IDH1 [YNL037C] and IDH2 [YOR136W]
   Evidence: PMID 1644826

10. oxoglutarate dehydrogenase (lipoamide), EC 1.2.4.2, 1.8.1.4, 2.3.1.61
   2-oxoglutarate + H+ + lipoamide → CO2 + S(8)-succinyldihydrolipoamide  (mitochondrion)
   Genes: (KGD2 [YDR148C] and LPD1 [YFL018C] and KGD1 [YIL125W] and KGD4 [YFR049W]) or (KGD2 [YDR148C] and LPD1 [YFL018C] and KGD1 [YIL125W])
   Evidence: PMID 10224250

11. oxoglutarate dehydrogenase (dihydrolipoamide S-succinyltransferase), EC 1.2.4.2, 1.8.1.4, 2.3.1.61
   CoA + S(8)-succinyldihydrolipoamide → dihydrolipoamide + succinyl-CoA  (mitochondrion)
   Genes: (KGD2 [YDR148C] and LPD1 [YFL018C] and KGD1 [YIL125W] and KGD4 [YFR049W]) or (KGD2 [YDR148C] and LPD1 [YFL018C] and KGD1 [YIL125W])
   Evidence: PMID 2178788

12. isocitrate dehydrogenase, EC 1.1.1.42
   isocitrate + NADP(+) → 2-oxoglutarate + CO2 + NADPH  (mitochondrion)
   Genes: IDP1 [YDL066W]
   Evidence: PMID 1989987, 8099357

13. succinate dehydrogenase (ubiquinone-6), EC 1.3.5.1
   succinate + ubiquinone-6 ⇌ fumarate + ubiquinol-6  (mitochondrion)
   Genes: (SDH4 [YDR178W] and SDH9 [YJL045W] and SDH3 [YKL141W] and SDH2 [YLL041C]) or (SDH4 [YDR178W] and SDH3 [YKL141W] and SDH1 [YKL148C] and SDH2 [YLL041C]) or (SHH4 [YLR164W] and SDH9 [YJL045W] and SDH3 [YKL141W] and SDH2 [YLL041C])
   Evidence: PMID 9929002

Subsystem: Citrate cycle (TCA cycle)